One subsystem of Path2Models BMID000000142249, a genome-scale metabolic model of Bacillus subtilis subsp. subtilis 6051-HGW: 3 reactions and 3 genes.
The model assigns no subsystems; reactions are grouped by the KEGG pathway of their KEGG reaction, so a group may be only a fragment of its pathway. Arrows are two-way because the pipeline did not curate directions.

reaction | equation | compartment | EC | gene rule | PMID
Glutathione: 15-HPETE oxidoreductase | 15(S)-HPETE(1-) + 2 glutathione <=> glutathione disulfide(2-) + H2O + 15(S)-HETE(1-) | intracellular | 1.11.1.9 | BSU6051_21900 | -
Glutathione: 5-HPETE oxidoreductase | 2 glutathione + 5(S)-HPTE <=> glutathione disulfide(2-) + H2O + 5-hydroxy-6E,8Z,11Z,14Z-icosatetraenoate | intracellular | 1.11.1.9 | BSU6051_21900 | -
(5-Glutamyl)-peptide:amino-acid 5-glutamyltransferase | H(+) + an L-amino acid + leukotriene C4 <=> 5-L-glutamyl amino acid + leukotriene D4 | intracellular | 2.3.2.2 | BSU6051_18410 or BSU6051_36100 | -

Genes: BSU6051_21900, BSU6051_18410, BSU6051_36100

Subsystem: Arachidonic acid metabolism